One subsystem of EMBL GEMs Lactobacillus helveticus CAUH18, a genome-scale metabolic model of Lactobacillus helveticus CAUH18: 81 reactions and 7 genes.
The model file names no subsystems; reactions are grouped by the subsystem or pathway that their identifiers have in BiGG, VMH, KEGG or MetaCyc, so a group may be only a fragment of its pathway.

1. Acyl-(acyl carrier protein):phosphate acyltransferase (C12:0)
   Dodecanoyl-ACP (n-C12:0ACP) + H+ + Phosphate → Acyl carrier protein + Dodecanoly-phosphate (n-C12:0)  (cytosol)
   Genes: WP_014563395.1

2. Acyl-phosphate:glycerol-3-phosphate acyltransferase (C12:0)
   Dodecanoly-phosphate (n-C12:0) + Glycerol 3-phosphate → 1-dodecanoyl-sn-glycerol 3-phosphate + H+ + Phosphate  (cytosol)
   Genes: WP_023061142.1 or WP_054607170.1

3. 1-tetradecanoyl-sn-glycerol 3-phosphate O-acyltransferase (n-C12:0), EC 2.3.1.51
   1-dodecanoyl-sn-glycerol 3-phosphate + Dodecanoyl-ACP (n-C12:0ACP) → Acyl carrier protein + 1,2-didodecanoyl-sn-glycerol 3-phosphate  (cytosol)

4. CDP-diacylglycerol synthetase (n-C12:0), EC 2.7.7.41
   CTP + H+ + 1,2-didodecanoyl-sn-glycerol 3-phosphate → CDP-1,2-didodecanoylglycerol + Diphosphate  (cytosol)
   Genes: WP_054607221.1

5. Phosphatidylserine syntase (n-C12:0), EC 2.7.8.8
   CDP-1,2-didodecanoylglycerol + L-Serine → CMP + H+ + Phosphatidylserine (didodecanoyl, n-C12:0)  (cytosol)

6. Phosphatidylserine decarboxylase (n-C12:0), EC 4.1.1.65
   H+ + Phosphatidylserine (didodecanoyl, n-C12:0) → CO2 + Phosphatidylethanolamine (didodecanoyl, n-C12:0)  (cytosol)

7. Phosphatidate phosphatase (n-C12:0)
   H2O + 1,2-didodecanoyl-sn-glycerol 3-phosphate → 1,2-Diacyl-sn-glycerol (didodecanoyl, n-C12:0) + Phosphate  (cytosol)

8. Diacylglycerol kinase (n-C12:0)
   1,2-Diacyl-sn-glycerol (didodecanoyl, n-C12:0) + ATP → ADP + H+ + 1,2-didodecanoyl-sn-glycerol 3-phosphate  (cytosol)
   Genes: AADV52_RS05945

9. Acyl-(acyl carrier protein):phosphate acyltransferase (C14:0)
   H+ + Myristoyl-ACP (n-C14:0ACP) + Phosphate → Acyl carrier protein + Tetradecanoyl-phosphate (n-C14:0)  (cytosol)
   Genes: WP_014563395.1

10. Acyl-phosphate:glycerol-3-phosphate acyltransferase (C14:0)
   Glycerol 3-phosphate + Tetradecanoyl-phosphate (n-C14:0) → 1-tetradecanoyl-sn-glycerol 3-phosphate + H+ + Phosphate  (cytosol)
   Genes: WP_023061142.1 or WP_054607170.1

11. 1-tetradecanoyl-sn-glycerol 3-phosphate O-acyltransferase (n-C14:0), EC 2.3.1.51
   1-tetradecanoyl-sn-glycerol 3-phosphate + Myristoyl-ACP (n-C14:0ACP) → Acyl carrier protein + 1,2-ditetradecanoyl-sn-glycerol 3-phosphate  (cytosol)

12. CDP-diacylglycerol synthetase (n-C14:0), EC 2.7.7.41
   CTP + H+ + 1,2-ditetradecanoyl-sn-glycerol 3-phosphate → CDP-1,2-ditetradecanoylglycerol + Diphosphate  (cytosol)
   Genes: WP_054607221.1

13. Phosphatidylserine syntase (n-C14:0)
   CDP-1,2-ditetradecanoylglycerol + L-Serine → CMP + H+ + Phosphatidylserine (ditetradecanoyl, n-C14:0)  (cytosol)

14. Phosphatidylserine decarboxylase (n-C14:0)
   H+ + Phosphatidylserine (ditetradecanoyl, n-C14:0) → CO2 + Phosphatidylethanolamine (ditetradecanoyl, n-C14:0)  (cytosol)

15. Phosphatidate phosphatase (n-C14:0)
   H2O + 1,2-ditetradecanoyl-sn-glycerol 3-phosphate → 1,2-Diacyl-sn-glycerol (ditetradecanoyl, n-C14:0) + Phosphate  (cytosol)

16. Diacylglycerol kinase (n-C14:0)
   1,2-Diacyl-sn-glycerol (ditetradecanoyl, n-C14:0) + ATP → ADP + H+ + 1,2-ditetradecanoyl-sn-glycerol 3-phosphate  (cytosol)
   Genes: AADV52_RS05945

17. Acyl-(acyl carrier protein):phosphate acyltransferase (C14:1)
   H+ + Phosphate + Cis-tetradec-7-enoyl-[acyl-carrier protein] (n-C14:1) → Acyl carrier protein + Tetradecanoyl-phosphate (n-C14:1)  (cytosol)
   Genes: WP_014563395.1

18. Acylphosphatase (C14:1)
   H2O + Tetradecanoyl-phosphate (n-C14:1) → 2 H+ + Phosphate + Tetradecenoate (n-C14:1)  (cytosol)

19. 2-acyl-glycerophospho-ethanolamine acyltransferase (n-C14:1)
   2-Acyl-sn-glycero-3-phosphoethanolamine (n-C14:1) + ATP + Tetradecenoate (n-C14:1) → AMP + Phosphatidylethanolamine (ditetradec-7-enoyl, n-C14:1) + Diphosphate  (cytosol)

20. Acyl-(acyl carrier protein):phosphate acyltransferase (C16:0)
   H+ + Palmitoyl-ACP (n-C16:0ACP) + Phosphate → Acyl carrier protein + Hexadecanoyl-phosphate (n-C16:0)  (cytosol)
   Genes: WP_014563395.1

21. Acyl-phosphate:glycerol-3-phosphate acyltransferase (C16:0)
   Glycerol 3-phosphate + Hexadecanoyl-phosphate (n-C16:0) → 1-hexadecanoyl-sn-glycerol 3-phosphate + H+ + Phosphate  (cytosol)
   Genes: WP_023061142.1 or WP_054607170.1

22. 1-hexadecanoyl-sn-glycerol 3-phosphate O-acyltransferase (n-C16:0), EC 2.3.1.51
   1-hexadecanoyl-sn-glycerol 3-phosphate + Palmitoyl-ACP (n-C16:0ACP) → Acyl carrier protein + 1,2-dihexadecanoyl-sn-glycerol 3-phosphate  (cytosol)

23. CDP-diacylglycerol synthetase (n-C16:0), EC 2.7.7.41
   CTP + H+ + 1,2-dihexadecanoyl-sn-glycerol 3-phosphate → CDP-1,2-dihexadecanoylglycerol + Diphosphate  (cytosol)
   Genes: WP_054607221.1

24. Phosphatidylserine syntase (n-C16:0), EC 2.7.8.8
   CDP-1,2-dihexadecanoylglycerol + L-Serine → CMP + H+ + Phosphatidylserine (dihexadecanoyl, n-C16:0)  (cytosol)

25. Phosphatidylserine decarboxylase (n-C16:0), EC 4.1.1.65
   H+ + Phosphatidylserine (dihexadecanoyl, n-C16:0) → CO2 + Phosphatidylethanolamine (dihexadecanoyl, n-C16:0)  (cytosol)

26. Phosphatidate phosphatase (n-C16:0), EC 3.1.3.4
   H2O + 1,2-dihexadecanoyl-sn-glycerol 3-phosphate → 1,2-Diacyl-sn-glycerol (dihexadecanoyl, n-C16:0) + Phosphate  (cytosol)

27. Diacylglycerol kinase (n-C16:0), EC 2.7.1.107
   1,2-Diacyl-sn-glycerol (dihexadecanoyl, n-C16:0) + ATP → ADP + H+ + 1,2-dihexadecanoyl-sn-glycerol 3-phosphate  (cytosol)
   Genes: AADV52_RS05945

28. Acyl-(acyl carrier protein):phosphate acyltransferase (C16:1)
   H+ + Cis-hexadec-9-enoyl-[acyl-carrier protein] (n-C16:1) + Phosphate → Acyl carrier protein + Hexadecanoyl-phosphate (n-C16:1)  (cytosol)
   Genes: WP_014563395.1

29. Acyl-phosphate:glycerol-3-phosphate acyltransferase (C16:1)
   Glycerol 3-phosphate + Hexadecanoyl-phosphate (n-C16:1) → 1-hexadec-9-enoyl-sn-glycerol 3-phosphate + H+ + Phosphate  (cytosol)
   Genes: WP_023061142.1 or WP_054607170.1

30. 1-hexadec-7-enoyl-sn-glycerol 3-phosphate O-acyltransferase (n-C16:1), EC 2.3.1.51
   1-hexadec-9-enoyl-sn-glycerol 3-phosphate + Cis-hexadec-9-enoyl-[acyl-carrier protein] (n-C16:1) → Acyl carrier protein + 1,2-dihexadec-9-enoyl-sn-glycerol 3-phosphate  (cytosol)

31. Acyl-(acyl carrier protein):phosphate acyltransferase (C18:0)
   H+ + Octadecanoyl-ACP (n-C18:0ACP) + Phosphate → Acyl carrier protein + Octadecanoyl-phosphate (n-C18:0)  (cytosol)
   Genes: WP_014563395.1

32. Acyl-phosphate:glycerol-3-phosphate acyltransferase (C18:0)
   Glycerol 3-phosphate + Octadecanoyl-phosphate (n-C18:0) → 1-octadecanoyl-sn-glycerol 3-phosphate + H+ + Phosphate  (cytosol)
   Genes: WP_023061142.1 or WP_054607170.1

33. 1-octadecanoyl-sn-glycerol 3-phosphate O-acyltransferase (n-C18:0), EC 2.3.1.51
   1-octadecanoyl-sn-glycerol 3-phosphate + Octadecanoyl-ACP (n-C18:0ACP) → Acyl carrier protein + 1,2-dioctadecanoyl-sn-glycerol 3-phosphate  (cytosol)

34. CDP-diacylglycerol synthetase (n-C18:0), EC 2.7.7.41
   CTP + H+ + 1,2-dioctadecanoyl-sn-glycerol 3-phosphate → CDP-1,2-dioctadecanoylglycerol + Diphosphate  (cytosol)
   Genes: WP_054607221.1

35. CDP-Diacylglycerol pyrophostatase (n-C18:0), EC 3.6.1.26
   CDP-1,2-dioctadecanoylglycerol + H2O → CMP + 2 H+ + 1,2-dioctadecanoyl-sn-glycerol 3-phosphate  (cytosol)

36. Phosphatidate phosphatase (n-C18:0)
   H2O + 1,2-dioctadecanoyl-sn-glycerol 3-phosphate → 1,2-Diacyl-sn-glycerol (dioctadecanoyl, n-C18:0) + Phosphate  (cytosol)

37. Diacylglycerol kinase (n-C18:0)
   1,2-Diacyl-sn-glycerol (dioctadecanoyl, n-C18:0) + ATP → ADP + H+ + 1,2-dioctadecanoyl-sn-glycerol 3-phosphate  (cytosol)
   Genes: AADV52_RS05945

38. Phosphatidylserine syntase (n-C18:0), EC 2.7.8.8
   CDP-1,2-dioctadecanoylglycerol + L-Serine → CMP + H+ + Phosphatidylserine (dioctadecanoyl, n-C18:0)  (cytosol)

39. Phosphatidylserine decarboxylase (n-C18:0), EC 4.1.1.65
   H+ + Phosphatidylserine (dioctadecanoyl, n-C18:0) → CO2 + Phosphatidylethanolamine (dioctadecanoyl, n-C18:0)  (cytosol)

40. Acyl-(acyl carrier protein):phosphate acyltransferase (C18:1)
   H+ + Cis-octadec-11-enoyl-[acyl-carrier protein] (n-C18:1) + Phosphate → Acyl carrier protein + Octadecanoyl-phosphate (n-C18:1)  (cytosol)
   Genes: WP_014563395.1

41. Acyl-phosphate:glycerol-3-phosphate acyltransferase (C18:1)
   Glycerol 3-phosphate + Octadecanoyl-phosphate (n-C18:1) → 1-octadec-11-enoyl-sn-glycerol 3-phosphate + H+ + Phosphate  (cytosol)
   Genes: WP_023061142.1 or WP_054607170.1

42. 1-octadec-7-enoyl-sn-glycerol 3-phosphate O-acyltransferase (n-C18:1), EC 2.3.1.51
   1-octadec-11-enoyl-sn-glycerol 3-phosphate + Cis-octadec-11-enoyl-[acyl-carrier protein] (n-C18:1) → Acyl carrier protein + 1,2-dioctadec-11-enoyl-sn-glycerol 3-phosphate  (cytosol)

43. CDP-diacylglycerol synthetase (n-C18:1), EC 2.7.7.41
   CTP + H+ + 1,2-dioctadec-11-enoyl-sn-glycerol 3-phosphate → CDP-1,2-dioctadec-11-enoylglycerol + Diphosphate  (cytosol)
   Genes: WP_054607221.1

44. Phosphatidylserine syntase (n-C18:1), EC 2.7.8.8
   CDP-1,2-dioctadec-11-enoylglycerol + L-Serine → CMP + H+ + Phosphatidylserine (dioctadec-11-enoyl, n-C18:1)  (cytosol)

45. Phosphatidylserine decarboxylase (n-C18:1), EC 4.1.1.65
   H+ + Phosphatidylserine (dioctadec-11-enoyl, n-C18:1) → CO2 + Phosphatidylethanolamine (dioctadec-11-enoyl, n-C18:1)  (cytosol)

46. Phosphatidate phosphatase (n-C18:1)
   H2O + 1,2-dioctadec-11-enoyl-sn-glycerol 3-phosphate → 1,2-Diacyl-sn-glycerol (dioctadec-11-enoyl, n-C18:1) + Phosphate  (cytosol)

47. Diacylglycerol kinase (n-C18:1)
   1,2-Diacyl-sn-glycerol (dioctadec-11-enoyl, n-C18:1) + ATP → ADP + H+ + 1,2-dioctadec-11-enoyl-sn-glycerol 3-phosphate  (cytosol)
   Genes: AADV52_RS05945

48. Diacylglycerol kinase (n-C14:1)
   1,2-Diacyl-sn-glycerol (ditetradec-7-enoyl, n-C14:1) + ATP → ADP + H+ + 1,2-ditetradec-7-enoyl-sn-glycerol 3-phosphate  (cytosol)
   Genes: AADV52_RS05945

49. Diacylglycerol kinase (n-C16:1)
   1,2-Diacyl-sn-glycerol (dihexadec-9-enoyl, n-C16:1) + ATP → ADP + H+ + 1,2-dihexadec-9-enoyl-sn-glycerol 3-phosphate  (cytosol)
   Genes: AADV52_RS05945

50. Lysophospholipase L2 (2-acylglycerophosphotidate, n-C12:0), EC 3.1.1.5
   2-dodecanoyl-sn-glycerol 3-phosphate + H2O → Dodecanoate (n-C12:0) + Glycerol 3-phosphate + 2 H+  (cytosol)

51. Glycerol-3-phosphate acyltransferase (C12:0), EC 2.3.1.15
   Dodecanoyl-ACP (n-C12:0ACP) + Glycerol 3-phosphate → 1-dodecanoyl-sn-glycerol 3-phosphate + Acyl carrier protein  (cytosol)
   Genes: WP_014563395.1

52. Glycerol-3-phosphate acyltransferase (C14:0), EC 2.3.1.15
   Glycerol 3-phosphate + Myristoyl-ACP (n-C14:0ACP) → 1-tetradecanoyl-sn-glycerol 3-phosphate + Acyl carrier protein  (cytosol)
   Genes: WP_014563395.1

53. Glycerol-3-phosphate acyltransferase (C16:0), EC 2.3.1.15
   Glycerol 3-phosphate + Palmitoyl-ACP (n-C16:0ACP) → 1-hexadecanoyl-sn-glycerol 3-phosphate + Acyl carrier protein  (cytosol)
   Genes: WP_014563395.1 or WP_023061142.1

54. Glycerol-3-phosphate acyltransferase (C16:1), EC 2.3.1.15
   Glycerol 3-phosphate + Cis-hexadec-9-enoyl-[acyl-carrier protein] (n-C16:1) → 1-hexadec-9-enoyl-sn-glycerol 3-phosphate + Acyl carrier protein  (cytosol)
   Genes: WP_014563395.1 or WP_023061142.1

55. Glycerol-3-phosphate acyltransferase (C18:0), EC 2.3.1.15
   Glycerol 3-phosphate + Octadecanoyl-ACP (n-C18:0ACP) → 1-octadecanoyl-sn-glycerol 3-phosphate + Acyl carrier protein  (cytosol)
   Genes: WP_014563395.1 or WP_023061142.1

56. Glycerol-3-phosphate acyltransferase (C18:1), EC 2.3.1.15
   Glycerol 3-phosphate + Cis-octadec-11-enoyl-[acyl-carrier protein] (n-C18:1) → 1-octadec-11-enoyl-sn-glycerol 3-phosphate + Acyl carrier protein  (cytosol)
   Genes: WP_014563395.1 or WP_023061142.1

57. Lysophospholipase L2 (2-acylglycerophosphotidate, n-C14:0), EC 3.1.1.5
   2-tetradecanoyl-sn-glycerol 3-phosphate + H2O → Glycerol 3-phosphate + 2 H+ + Tetradecanoate (n-C14:0)  (cytosol)

58. Lysophospholipase L2 (2-acylglycerophosphotidate, n-C16:0), EC 3.1.1.5
   2-hexadecanoyl-sn-glycerol 3-phosphate + H2O → Glycerol 3-phosphate + 2 H+ + Hexadecanoate (n-C16:0)  (cytosol)

59. Lysophospholipase L2 (2-acylglycerophosphotidate, n-C16:1)
   2-hexadec-9-enoyl-sn-glycerol 3-phosphate + H2O → Glycerol 3-phosphate + 2 H+ + Hexadecenoate (n-C16:1)  (cytosol)

60. Lysophospholipase L2 (2-acylglycerophosphotidate, n-C18:0), EC 3.1.1.5
   2-octadecanoyl-sn-glycerol 3-phosphate + H2O → Glycerol 3-phosphate + 2 H+ + Octadecanoate (n-C18:0)  (cytosol)

61. Lysophospholipase L2 (2-acylglycerophosphotidate, n-C18:1)
   2-octadec-11-enoyl-sn-glycerol 3-phosphate + H2O → Glycerol 3-phosphate + 2 H+ + Octadecenoate (n-C18:1)  (cytosol)

62. Lysophospholipase L2 (2-acylglycerophosphoethanolamine, n-C12:0)
   2-Acyl-sn-glycero-3-phosphoethanolamine (n-C12:0) + H2O → Dodecanoate (n-C12:0) + Sn-Glycero-3-phosphoethanolamine + H+  (cytosol)

63. Glycerophosphodiester phosphodiesterase (Glycerophosphoethanolamine), EC 3.1.4.46
   Sn-Glycero-3-phosphoethanolamine + H2O → Ethanolamine + Glycerol 3-phosphate + H+  (cytosol)
   Genes: WP_054607142.1 or WP_054607524.1

64. Lysophospholipase L2 (2-acylglycerophosphoethanolamine, n-C14:0)
   2-Acyl-sn-glycero-3-phosphoethanolamine (n-C14:0) + H2O → Sn-Glycero-3-phosphoethanolamine + H+ + Tetradecanoate (n-C14:0)  (cytosol)

65. Lysophospholipase L2 (2-acylglycerophosphoethanolamine, n-C16:0), EC 3.1.1.5
   2-Acyl-sn-glycero-3-phosphoethanolamine (n-C16:0) + H2O → Sn-Glycero-3-phosphoethanolamine + H+ + Hexadecanoate (n-C16:0)  (cytosol)

66. Lysophospholipase L2 (2-acylglycerophosphoethanolamine, n-C18:0), EC 3.1.1.5
   2-Acyl-sn-glycero-3-phosphoethanolamine (n-C18:0) + H2O → Sn-Glycero-3-phosphoethanolamine + H+ + Octadecanoate (n-C18:0)  (cytosol)

67. Lysophospholipase L2 (2-acylglycerophosphoethanolamine, n-C18:1)
   2-Acyl-sn-glycero-3-phosphoethanolamine (n-C18:1) + H2O → Sn-Glycero-3-phosphoethanolamine + H+ + Octadecenoate (n-C18:1)  (cytosol)

68. Phosphatidate phosphatase (periplasmic, n-C14:1)
   H2O + 1,2-ditetradec-7-enoyl-sn-glycerol 3-phosphate → 1,2-Diacyl-sn-glycerol (ditetradec-7-enoyl, n-C14:1) + Phosphate  (periplasm)

69. Phosphatidate phosphatase (periplasmic, n-C16:1)
   H2O + 1,2-dihexadec-9-enoyl-sn-glycerol 3-phosphate → 1,2-Diacyl-sn-glycerol (dihexadec-9-enoyl, n-C16:1) + Phosphate  (periplasm)

70. Phospholipase A1 (phosphatidate, n-C12:0) (periplasm), EC 3.1.1.32
   H2O + 1,2-didodecanoyl-sn-glycerol 3-phosphate → 2-dodecanoyl-sn-glycerol 3-phosphate + Dodecanoate (n-C12:0)  (periplasm)

71. Phospholipase A1 (phosphatidate, n-C14:0) (periplasm), EC 3.1.1.32
   H2O + 1,2-ditetradecanoyl-sn-glycerol 3-phosphate → 2-tetradecanoyl-sn-glycerol 3-phosphate + Tetradecanoate (n-C14:0)  (periplasm)

72. Phospholipase A1 (phosphatidate, n-C16:0) (periplasm), EC 3.1.1.32
   H2O + 1,2-dihexadecanoyl-sn-glycerol 3-phosphate → 2-hexadecanoyl-sn-glycerol 3-phosphate + Hexadecanoate (n-C16:0)  (periplasm)

73. Phospholipase A1 (phosphatidate, n-C16:1) (periplasm)
   H2O + 1,2-dihexadec-9-enoyl-sn-glycerol 3-phosphate → 2-hexadec-9-enoyl-sn-glycerol 3-phosphate + Hexadecenoate (n-C16:1)  (periplasm)

74. Phospholipase A1 (phosphatidate, n-C18:0) (periplasm), EC 3.1.1.32
   H2O + 1,2-dioctadecanoyl-sn-glycerol 3-phosphate → 2-octadecanoyl-sn-glycerol 3-phosphate + Octadecanoate (n-C18:0)  (periplasm)

75. Phospholipase A1 (phosphatidate, n-C18:1) (periplasm)
   H2O + 1,2-dioctadec-11-enoyl-sn-glycerol 3-phosphate → 2-octadec-11-enoyl-sn-glycerol 3-phosphate + Octadecenoate (n-C18:1)  (periplasm)

76. Phospholipase A1 (phosphatidylethanolamine, n-C12:0) (periplasm)
   H2O + Phosphatidylethanolamine (didodecanoyl, n-C12:0) → 2-Acyl-sn-glycero-3-phosphoethanolamine (n-C12:0) + Dodecanoate (n-C12:0) + H+  (periplasm)

77. Phospholipase A1 (phosphatidylethanolamine, n-C14:0) (periplasm)
   H2O + Phosphatidylethanolamine (ditetradecanoyl, n-C14:0) → 2-Acyl-sn-glycero-3-phosphoethanolamine (n-C14:0) + H+ + Tetradecanoate (n-C14:0)  (periplasm)

78. Phospholipase A1 (phosphatidylethanolamine, n-C14:1) (periplasm)
   H2O + Phosphatidylethanolamine (ditetradec-7-enoyl, n-C14:1) → 2-Acyl-sn-glycero-3-phosphoethanolamine (n-C14:1) + H+ + Tetradecenoate (n-C14:1)  (periplasm)

79. Phospholipase A1 (phosphatidylethanolamine, n-C16:0) (periplasm), EC 3.1.1.32
   H2O + Phosphatidylethanolamine (dihexadecanoyl, n-C16:0) → 2-Acyl-sn-glycero-3-phosphoethanolamine (n-C16:0) + H+ + Hexadecanoate (n-C16:0)  (periplasm)

80. Phospholipase A1 (phosphatidylethanolamine, n-C18:0) (periplasm), EC 3.1.1.32
   H2O + Phosphatidylethanolamine (dioctadecanoyl, n-C18:0) → 2-Acyl-sn-glycero-3-phosphoethanolamine (n-C18:0) + H+ + Octadecanoate (n-C18:0)  (periplasm)

81. Phospholipase A1 (phosphatidylethanolamine, n-C18:1) (periplasm)
   H2O + Phosphatidylethanolamine (dioctadec-11-enoyl, n-C18:1) → 2-Acyl-sn-glycero-3-phosphoethanolamine (n-C18:1) + H+ + Octadecenoate (n-C18:1)  (periplasm)

Genes: WP_014563395.1, WP_023061142.1, WP_054607170.1, AADV52_RS05945, WP_054607221.1, WP_054607142.1, WP_054607524.1

Subsystem: Glycerophospholipid metabolism